AGORA2 Staphylococcus aureus HI010: Histidine metabolism
Organism: Staphylococcus aureus HI010
17 reactions and 17 genes.

1. ATP phosphoribosyltransferase (ATPPRT), EC 2.4.2.17
   ATP + 5-Phospho-alpha-D-ribose 1-diphosphate => Diphosphate + 1-(5-Phosphoribosyl)-ATP  (cytosol)
   Genes: 1156995.3.618_1.peg or 1156995.3.619_2.peg

2. phosphoribosyl-ATP pyrophosphatase (PRATPP), EC 3.6.1.31
   H2O + 1-(5-Phosphoribosyl)-ATP => H+ + Diphosphate + 1-(5-Phosphoribosyl)-AMP  (cytosol)
   Genes: 1156995.3.611_5_4.peg

3. phosphoribosyl-AMP cyclohydrolase (PRAMPC), EC 3.5.4.19
   H2O + 1-(5-Phosphoribosyl)-AMP => 1-(5-Phosphoribosyl)-5-[(5-phosphoribosylamino)methylideneamino]imidazole-4-carboxamide  (cytosol)
   Genes: 1156995.3.611_5_4.peg

4. 1-(5-phosphoribosyl)-5-[(5-phosphoribosylamino)methylideneamino)imidazole-4-carboxamide isomerase (PRMICI), EC 5.3.1.16
   1-(5-Phosphoribosyl)-5-[(5-phosphoribosylamino)methylideneamino]imidazole-4-carboxamide <=> 5-[(5-phospho-1-deoxyribulos-1-ylamino)methylideneamino]-1-(5-phosphoribosyl)imidazole-4-carboxamide  (cytosol)
   Genes: 1156995.3.613_6.peg

5. Imidazole-glycerol-3-phosphate synthase (IG3PS), EC 2.4.2.-
   L-glutamine + 5-[(5-phospho-1-deoxyribulos-1-ylamino)methylideneamino]-1-(5-phosphoribosyl)imidazole-4-carboxamide => 5-Amino-1-(5-Phospho-D-ribosyl)imidazole-4-carboxamide + D-erythro-1-(Imidazol-4-yl)glycerol 3-phosphate + L-glutamate + H+  (cytosol)
   Genes: 1156995.3.614_7.peg

6. imidazoleglycerol-phosphate dehydratase (IGPDH), EC 4.2.1.19
   D-erythro-1-(Imidazol-4-yl)glycerol 3-phosphate => H2O + 3-(Imidazol-4-yl)-2-oxopropyl phosphate  (cytosol)
   Genes: 1156995.3.615_8.peg

7. Histidinol-phosphate aminotransferase (EC 2.6.1.9) (HSTPTr)
   2-Oxoglutarate + L-Histidinol phosphate <=> L-glutamate + 3-(Imidazol-4-yl)-2-oxopropyl phosphate  (cytosol)
   Genes: SUU_RS07260 and SUU_RS11070

8. histidinol-phosphatase (HISTP), EC 3.1.3.15
   H2O + L-Histidinol phosphate => L-Histidinol + phosphate  (cytosol)

9. histidinol dehydrogenase (HISTD), EC 1.1.1.23
   H2O + L-Histidinol + 2 NAD+ => 3 H+ + L-histidine + 2 NADH  (cytosol)
   Genes: 1156995.3.617_15.peg

10. Histidase (HISD), EC 4.3.1.3
   L-histidine => Ammonium + Urocanate  (cytosol)
   Genes: SUU_RS07490

11. Urocanase (URCN), EC 4.2.1.49
   H2O + Urocanate => 4-Imidazolone-5-propanoate  (cytosol)
   Genes: SUU_RS05570

12. Imidazolonepropionase (IZPN), EC 3.5.2.7
   4-Imidazolone-5-propanoate + H2O => N-Formimidoyl-L-glutamate + H+  (cytosol)
   Genes: SUU_RS05565

13. formimidoylglutamase (FGLU), EC 3.5.3.8
   N-Formimidoyl-L-glutamate + H2O + H+ => Formamide + L-glutamate  (cytosol)
   Genes: SUU_RS05585

14. L-histidinol:NAD+ oxidoreductase (HISTDOX)
   L-Histidinol + NAD+ <=> H+ + L-Histidinal + NADH  (cytosol)
   Genes: SUU_RS07265

15. L-histidinal:NAD+ oxidoreductase (HISTLOX)
   H2O + L-Histidinal + NAD+ => 2 H+ + L-histidine + NADH  (cytosol)
   Genes: SUU_RS07265

16. Imidazole Acetaldeyde Dehydrogenase (IMACTD), EC 1.2.1.3
   H2O + imidazole-4-acetaldehyde + NAD+ => 2 H+ + imidazol-4-ylacetate + NADH  (cytosol)
   Genes: SUU_RS17060 or SUU_RS04520

17. iad[c] amidohydrolase (INHINDH), EC 3.5.1.4
   H2O + Indole-3-acetamide => indole-3-acetate + Ammonium  (cytosol)
   Genes: SUU_RS17520

Genes: 1156995.3.618_1.peg, 1156995.3.619_2.peg, SUU_RS05585, SUU_RS07490, 1156995.3.617_15.peg, SUU_RS07265, SUU_RS07260, SUU_RS11070, 1156995.3.614_7.peg, 1156995.3.615_8.peg, SUU_RS17060, SUU_RS04520, SUU_RS17520, SUU_RS05565, 1156995.3.611_5_4.peg, 1156995.3.613_6.peg, SUU_RS05570